Transport, extracellular in Bacillus thuringiensis HD 771 (part 2 of 2)
Subsystem of AGORA2 Bacillus thuringiensis HD 771, a genome-scale metabolic model of Bacillus thuringiensis HD 771, version 2.01. It holds 182 reactions and 221 genes.

89. Transport of Glycylleucine by the Apical Pept1 Amino Acid Transporters (GLYLEUPEPT1tc)
   Glycylleucine [extracellular space] + H+ [extracellular space] -> Glycylleucine [cytosol] + H+ [cytosol]
   Genes: (BTG_RS16110 or BTG_RS14360 or BTG_RS19585 or BTG_RS19420) or (BTG_RS16545 or BTG_RS14370 or BTG_RS16120 or BTG_RS19595) or (BTG_RS16115 or BTG_RS19425 or BTG_RS19590) or (BTG_RS01415 or BTG_RS16130 or BTG_RS19580 or BTG_RS11045 or BTG_RS04750 or BTG_RS14350 or BTG_RS33115 or BTG_RS09450 or BTG_RS31455 or BTG_RS19565 or BTG_RS14380 or BTG_RS19560 or BTG_RS01400 or BTG_RS04920 or BTG_RS30355)

90. Glycyl-L-methionine transport via ABC system (GLYMETabc)
   ATP [cytosol] + Glycyl-L-methionine [extracellular space] + H2O [cytosol] -> ADP [cytosol] + Glycyl-L-methionine [cytosol] + H+ [cytosol] + phosphate [cytosol]
   Genes: (BTG_RS19420 or BTG_RS16110 or BTG_RS19585 or BTG_RS14360) or (BTG_RS16120 or BTG_RS19595 or BTG_RS14370 or BTG_RS16545) or (BTG_RS19590 or BTG_RS19425 or BTG_RS16115) or (BTG_RS09450 or BTG_RS33115 or BTG_RS14350 or BTG_RS04750 or BTG_RS19580 or BTG_RS11045 or BTG_RS01415 or BTG_RS16130 or BTG_RS30355 or BTG_RS04920 or BTG_RS19560 or BTG_RS01400 or BTG_RS19565 or BTG_RS14380 or BTG_RS31455)

91. Glycyl-L-phenylalanine transport via ABC system (GLYPHEabc)
   ATP [cytosol] + Glycylphenylalanine [extracellular space] + H2O [cytosol] -> ADP [cytosol] + Glycylphenylalanine [cytosol] + H+ [cytosol] + phosphate [cytosol]
   Genes: (BTG_RS16110 or BTG_RS14360 or BTG_RS19585 or BTG_RS19420) or (BTG_RS14370 or BTG_RS16545 or BTG_RS19595 or BTG_RS16120) or (BTG_RS16115 or BTG_RS19425 or BTG_RS19590) or (BTG_RS14380 or BTG_RS19565 or BTG_RS31455 or BTG_RS30355 or BTG_RS19560 or BTG_RS04920 or BTG_RS01400 or BTG_RS04750 or BTG_RS11045 or BTG_RS19580 or BTG_RS16130 or BTG_RS01415 or BTG_RS09450 or BTG_RS33115 or BTG_RS14350)

92. Glycyl-L-proline transport via ABC system (GLYPROabc)
   ATP [cytosol] + Glycylproline [extracellular space] + H2O [cytosol] -> ADP [cytosol] + Glycylproline [cytosol] + H+ [cytosol] + phosphate [cytosol]
   Genes: (BTG_RS16110 or BTG_RS19585 or BTG_RS14360 or BTG_RS19420) or (BTG_RS16545 or BTG_RS14370 or BTG_RS16120 or BTG_RS19595) or (BTG_RS16115 or BTG_RS19425 or BTG_RS19590) or (BTG_RS19565 or BTG_RS14380 or BTG_RS31455 or BTG_RS30355 or BTG_RS01400 or BTG_RS19560 or BTG_RS04920 or BTG_RS04750 or BTG_RS19580 or BTG_RS11045 or BTG_RS16130 or BTG_RS01415 or BTG_RS09450 or BTG_RS33115 or BTG_RS14350)

93. Glycyl-L-tyrosine transport via ABC system (GLYTYRabc)
   ATP [cytosol] + Glycyl-L-tyrosine [extracellular space] + H2O [cytosol] -> ADP [cytosol] + Glycyl-L-tyrosine [cytosol] + H+ [cytosol] + phosphate [cytosol]
   Genes: (BTG_RS16110 or BTG_RS14360 or BTG_RS19585 or BTG_RS19420) or (BTG_RS14370 or BTG_RS16545 or BTG_RS16120 or BTG_RS19595) or (BTG_RS16115 or BTG_RS19425 or BTG_RS19590) or (BTG_RS31455 or BTG_RS14380 or BTG_RS19565 or BTG_RS19560 or BTG_RS04920 or BTG_RS01400 or BTG_RS30355 or BTG_RS19580 or BTG_RS11045 or BTG_RS04750 or BTG_RS16130 or BTG_RS01415 or BTG_RS09450 or BTG_RS14350 or BTG_RS33115)

94. Glycine Reversible Transport via Proton Symport (GLYt2r)
   Glycine [extracellular space] + H+ [extracellular space] <-> Glycine [cytosol] + H+ [cytosol]
   Genes: 1218175.3.3553_7.peg

95. H2O Transport via Diffusion (H2Ot)
   H2O [extracellular space] <-> H2O [cytosol]

96. h2s transport (diffusion) (H2St)
   Hydrogen sulfide [extracellular space] <-> Hydrogen sulfide [cytosol]

97. Heme transport via ABC system (HEMEti), EC 3.6.3.41
   ATP [cytosol] + H2O [cytosol] + Protoheme [extracellular space] -> ADP [cytosol] + H+ [cytosol] + Protoheme [cytosol] + phosphate [cytosol]

98. hexanesulfonate transport via ABC system (HEXSabc)
   ATP [cytosol] + H2O [cytosol] + hexanesulfonate [extracellular space] -> ADP [cytosol] + H+ [cytosol] + hexanesulfonate [cytosol] + phosphate [cytosol]
   Genes: BTG_RS04600 and BTG_RS04595 and BTG_RS04605

99. Mercury (Hg+2) ABC transporter (HG2abc)
   ATP [cytosol] + H2O [cytosol] + Hg2+ [cytosol] -> ADP [cytosol] + H+ [cytosol] + Hg2+ [extracellular space] + phosphate [cytosol]
   Genes: BTG_RS00735 or BTG_RS18325

100. Hypoxanthine Transport (HYXNt)
   Hypoxanthine [extracellular space] <-> Hypoxanthine [cytosol]
   Genes: BTG_RS16770 or BTG_RS17145

101. L-isoleucine transport via ABC system (ILEabc)
   ATP [cytosol] + H2O [cytosol] + L-isoleucine [extracellular space] -> ADP [cytosol] + H+ [cytosol] + L-isoleucine [cytosol] + phosphate [cytosol]
   Genes: 1218175.3.2051_26.peg or 1218175.3.2052_23.peg or 1218175.3.2053_24.peg or 1218175.3.2054_25.peg or 1218175.3.2055_22.peg

102. L-isoleucine reversible transport via proton symport (ILEt2r)
   H+ [extracellular space] + L-isoleucine [extracellular space] <-> H+ [cytosol] + L-isoleucine [cytosol]
   Genes: BTG_RS13085 or BTG_RS17165 or BTG_RS10425 or BTG_RS25825 or BTG_RS16540 or BTG_RS09335

103. Transport of L-Isoleucine  via Sodium Symport (ILEt4)
   L-isoleucine [extracellular space] + Sodium [extracellular space] -> L-isoleucine [cytosol] + Sodium [cytosol]
   Genes: 1218175.3.1931_27.peg or 1218175.3.2161_27.peg or 1218175.3.2709_27.peg or 1218175.3.3449_27.peg or 1218175.3.3555_28.peg or 1218175.3.3556_27.peg or 1218175.3.5250_27.peg

104. isethionate transport via ABC system (ISETACabc)
   ATP [cytosol] + H2O [cytosol] + Isethionic acid [extracellular space] -> ADP [cytosol] + H+ [cytosol] + Isethionic acid [cytosol] + phosphate [cytosol]
   Genes: BTG_RS04605 and BTG_RS04595 and BTG_RS04600

105. Isoniazid permease (ISNZDp)
   Isoniazid [extracellular space] <-> Isoniazid [cytosol]

106. L-cysteate transport via ABC system (LCYSTabc)
   L-cysteate(1-) [extracellular space] + ATP [cytosol] + H2O [cytosol] -> L-cysteate(1-) [cytosol] + ADP [cytosol] + H+ [cytosol] + phosphate [cytosol]
   Genes: BTG_RS04605 and BTG_RS04595 and BTG_RS04600

107. L-leucine transport via ABC system (LEUabc)
   ATP [cytosol] + H2O [cytosol] + L-leucine [extracellular space] -> ADP [cytosol] + H+ [cytosol] + L-leucine [cytosol] + phosphate [cytosol]
   Genes: 1218175.3.2051_26.peg or 1218175.3.2052_23.peg or 1218175.3.2053_24.peg or 1218175.3.2054_25.peg or 1218175.3.2055_22.peg

108. L-leucine reversible transport via proton symport (LEUt2r)
   H+ [extracellular space] + L-leucine [extracellular space] <-> H+ [cytosol] + L-leucine [cytosol]
   Genes: BTG_RS17165 or BTG_RS10425 or BTG_RS13085 or BTG_RS09335 or BTG_RS16540 or BTG_RS25825

109. Transport of L-Leucine via Sodium Symport (LEUt4)
   L-leucine [extracellular space] + Sodium [extracellular space] -> L-leucine [cytosol] + Sodium [cytosol]
   Genes: 1218175.3.1931_27.peg or 1218175.3.2161_27.peg or 1218175.3.2709_27.peg or 1218175.3.3449_27.peg or 1218175.3.3555_28.peg or 1218175.3.3556_27.peg or 1218175.3.5250_27.peg

110. L-lysine transport out via proton antiport (cytoplasm to extracellular) (LYSt3)
   H+ [extracellular space] + L-lysine [cytosol] -> H+ [cytosol] + L-lysine [extracellular space]
   Genes: BTG_RS12275 or BTG_RS07700 or BTG_RS09655

111. L-Lactate Reversible Transport via Proton Symport (L_LACt2r)
   H+ [extracellular space] + L-lactate [extracellular space] <-> H+ [cytosol] + L-lactate [cytosol]
   Genes: BTG_RS17560 or BTG_RS14085 or BTG_RS21935

112. maltohexaose transport via ABC system (MALTHXabc)
   ATP [cytosol] + H2O [cytosol] + Maltohexaose [extracellular space] -> ADP [cytosol] + H+ [cytosol] + Maltohexaose [cytosol] + phosphate [cytosol]
   Genes: BTG_RS28975 or BTG_RS28980 or BTG_RS28955 or BTG_RS28970

113. Maltotriose transport via ABC system (MALTTRabc), EC 3.6.3
   ATP [cytosol] + H2O [cytosol] + maltotriose [extracellular space] -> ADP [cytosol] + H+ [cytosol] + maltotriose [cytosol] + phosphate [cytosol]
   Genes: BTG_RS28980 and BTG_RS28975 and BTG_RS28955 and BTG_RS28970

114. maltose transport via ABC system (MALTabc), EC 3.6.3.19
   ATP [cytosol] + H2O [cytosol] + Maltose [extracellular space] -> ADP [cytosol] + H+ [cytosol] + Maltose [cytosol] + phosphate [cytosol]
   Genes: BTG_RS28955 or (BTG_RS28980 and BTG_RS28975 and BTG_RS28970)

115. maltose transport via PEP:Pyr PTS (MALTpts)
   Maltose [extracellular space] + Phosphoenolpyruvate [cytosol] -> Maltose 6-phosphate [cytosol] + Pyruvate [cytosol]
   Genes: BTG_RS18515 and BTG_RS28795 and unknown gene and BTG_RS18515

116. D-mannose transport via PEP:Pyr PTS (MANpts)
   D-Mannose [extracellular space] + Phosphoenolpyruvate [cytosol] -> D-Mannose 6-phosphate [cytosol] + Pyruvate [cytosol]
   Genes: unknown genes and BTG_RS28795

117. Methanol Diffusion (MEOHt2)
   methanol [extracellular space] <-> methanol [cytosol]

118. L-methionyl-L-alanine transport via ABC system (METALAabc)
   ATP [cytosol] + H2O [cytosol] + L-methionyl-L-alanine [extracellular space] -> ADP [cytosol] + H+ [cytosol] + L-methionyl-L-alanine [cytosol] + phosphate [cytosol]
   Genes: (BTG_RS19420 or BTG_RS14360 or BTG_RS19585 or BTG_RS16110) or (BTG_RS16545 or BTG_RS14370 or BTG_RS19595 or BTG_RS16120) or (BTG_RS16115 or BTG_RS19590 or BTG_RS19425) or (BTG_RS16130 or BTG_RS01415 or BTG_RS19580 or BTG_RS11045 or BTG_RS04750 or BTG_RS14350 or BTG_RS33115 or BTG_RS09450 or BTG_RS31455 or BTG_RS19565 or BTG_RS14380 or BTG_RS04920 or BTG_RS19560 or BTG_RS01400 or BTG_RS30355)

119. D-methionine transport via ABC system (METDabc)
   ATP [cytosol] + H2O [cytosol] + D-Methionine [extracellular space] -> ADP [cytosol] + H+ [cytosol] + D-Methionine [cytosol] + phosphate [cytosol]
   Genes: (BTG_RS18850 or BTG_RS19650 or BTG_RS23310 or BTG_RS23305) and (BTG_RS19660 or BTG_RS23300 or BTG_RS18855) and unknown gene

120. L-methionine S-oxide transport via ABC system (METSOX1abc)
   ATP [cytosol] + H2O [cytosol] + L-Methionine Sulfoxide [extracellular space] -> ADP [cytosol] + H+ [cytosol] + L-Methionine Sulfoxide [cytosol] + phosphate [cytosol]
   Genes: unknown gene and (BTG_RS23310 or BTG_RS19650 or BTG_RS23305 or BTG_RS18850) and (BTG_RS18855 or BTG_RS19660 or BTG_RS23300)

121. L-methionine R-oxide transport via ABC system (METSOX2abc)
   ATP [cytosol] + H2O [cytosol] + L-methionine-R-sulfoxide [extracellular space] -> ADP [cytosol] + H+ [cytosol] + L-methionine-R-sulfoxide [cytosol] + phosphate [cytosol]
   Genes: (BTG_RS23300 or BTG_RS19660 or BTG_RS18855) and (BTG_RS18850 or BTG_RS19650 or BTG_RS23310 or BTG_RS23305) and unknown gene

122. L-methionine transport via ABC system (METabc)
   ATP [cytosol] + H2O [cytosol] + L-methionine [extracellular space] -> ADP [cytosol] + H+ [cytosol] + L-methionine [cytosol] + phosphate [cytosol]
   Genes: 1218175.3.1301_28.peg or 1218175.3.1302_27.peg or 1218175.3.1303_26.peg or 1218175.3.3894_25.peg or 1218175.3.3895_24.peg or 1218175.3.3896_23.peg or 1218175.3.4032_25.peg or 1218175.3.4033_23.peg or 1218175.3.4034_24.peg or 1218175.3.4753_23.peg or 1218175.3.4754_24.peg or 1218175.3.4755_25.peg or 1218175.3.4756_25.peg

123. L-methionine reversible transport via proton symport (METt2r)
   H+ [extracellular space] + L-methionine [extracellular space] <-> H+ [cytosol] + L-methionine [cytosol]
   Genes: 1218175.3.2716.peg

124. Menaquinone Secretion/ Uptake (Menaquinone 8) (MK8t)
   Menaquinone 8 [cytosol] <-> Menaquinone 8 [extracellular space]

125. mannitol transport via PEP:Pyr PTS (MNLpts)
   D-Mannitol [extracellular space] + Phosphoenolpyruvate [cytosol] -> D-Mannitol 1-phosphate [cytosol] + Pyruvate [cytosol]
   Genes: unknown gene and BTG_RS28795 and unknown genes

126. manganese transport via ABC system (MNabc), EC 3.6.3.35
   ATP [cytosol] + H2O [cytosol] + Mn2+ [extracellular space] -> ADP [cytosol] + H+ [cytosol] + Mn2+ [cytosol] + phosphate [cytosol]
   Genes: BTG_RS03375 and BTG_RS03380 and unknown gene and BTG_RS03370

127. manganese transport in via proton symport (MNt2)
   H+ [extracellular space] + Mn2+ [extracellular space] -> H+ [cytosol] + Mn2+ [cytosol]
   Genes: BTG_RS11020

128. molybdate transport via ABC system (MOBDabc), EC 3.6.3.29
   ATP [cytosol] + H2O [cytosol] + Molybdate [extracellular space] -> ADP [cytosol] + H+ [cytosol] + Molybdate [cytosol] + phosphate [cytosol]
   Genes: BTG_RS19525

129. MOPS transport via ABC system (MOPSabc)
   ATP [cytosol] + H2O [cytosol] + 3-(n-Morpholino)Propanesulfonic Acid [extracellular space] -> ADP [cytosol] + H+ [cytosol] + 3-(n-Morpholino)Propanesulfonic Acid [cytosol] + phosphate [cytosol]
   Genes: BTG_RS04595 and BTG_RS04605 and BTG_RS04600

130. methanesulfonate transport via ABC system (periplasm) (MSO3abc)
   ATP [cytosol] + H2O [cytosol] + methanesulfonate [extracellular space] -> ADP [cytosol] + H+ [cytosol] + methanesulfonate [cytosol] + phosphate [cytosol]
   Genes: BTG_RS04595 and BTG_RS04605 and BTG_RS04600

131. Uptake of Nicotinic Acid (NACUP)
   Nicotinate [extracellular space] -> Nicotinate [cytosol]
   Genes: 1218175.3.4279.peg

132. Sodium Proton Antiporter (H:Na Is 1:1) (NAt3_1)
   H+ [extracellular space] + Sodium [cytosol] <-> H+ [cytosol] + Sodium [extracellular space]
   Genes: (BTG_RS24870 or BTG_RS23025 or BTG_RS16460) or BTG_RS17120 or (BTG_RS17120 and BTG_RS18715)

133. Transport of Ammonium ion (NH4tb), EC 3.2.1.18
   Ammonium [extracellular space] <-> Ammonium [cytosol]

134. NMN permease (NMNP)
   NMN [extracellular space] -> NMN [cytosol]
   Genes: 1218175.3.4011_8.peg

135. nitrate transport in via proton symport (NO3t2)
   H+ [extracellular space] + Nitrate [extracellular space] -> H+ [cytosol] + Nitrate [cytosol]
   Genes: BTG_RS08890

136. nitrate transport in via nitrite antiport (NO3t7)
   Nitrite [cytosol] + Nitrate [extracellular space] -> Nitrite [extracellular space] + Nitrate [cytosol]
   Genes: 1218175.3.1843_9.peg

137. O2 transport in via diffusion (O2t5i)
   O2 [extracellular space] -> O2 [cytosol]

138. Oxalate secretion by diffusion (OXAte)
   oxalate(2-) [cytosol] -> oxalate(2-) [extracellular space]

139. Lead (Pb+2) ABC transporter (PBt)
   ATP [cytosol] + H2O [cytosol] + Lead [cytosol] -> ADP [cytosol] + H+ [cytosol] + Lead [extracellular space] + phosphate [cytosol]
   Genes: BTG_RS18325 or BTG_RS00735

140. pimelate transport via diffusion, reversible (PIMEtr)
   Pimelate [extracellular space] <-> Pimelate [cytosol]

141. phosphate transport via ABC system (PIabc), EC 3.6.3.27
   ATP [cytosol] + H2O [cytosol] + phosphate [extracellular space] -> ADP [cytosol] + H+ [cytosol] + 2 phosphate [cytosol]
   Genes: (BTG_RS27435 or BTG_RS17040) and BTG_RS27450 and (BTG_RS17030 or BTG_RS27445) and (BTG_RS17035 or BTG_RS27440)

142. PIt6b irreversible (PIt6bi)
   H+ [extracellular space] + phosphate [extracellular space] -> H+ [cytosol] + phosphate [cytosol]
   Genes: BTG_RS13030

143. PIt7ir
   3 Sodium [extracellular space] + phosphate [extracellular space] -> 3 Sodium [cytosol] + phosphate [cytosol]
   Genes: BTG_RS16625

144. Pantothenate sodium symporter (PNTOt4)
   Sodium [extracellular space] + (R)-Pantothenate [extracellular space] -> Sodium [cytosol] + (R)-Pantothenate [cytosol]
   Genes: 1218175.3.2923_1.peg or 1218175.3.323_1.peg

145. Diphosphate export via proton symport (PPIt2e)
   H+ [cytosol] + Diphosphate [cytosol] -> H+ [extracellular space] + Diphosphate [extracellular space]
   Genes: BTG_RS13030

146. Transport of Proline via Pat4 (PROPAT4te)
   L-proline [extracellular space] <-> L-proline [cytosol]
   Genes: BTG_RS04155

147. L proline transport in via proton symport (PROt2)
   H+ [extracellular space] + L-proline [extracellular space] -> H+ [cytosol] + L-proline [cytosol]
   Genes: BTG_RS04155

148. Na+/Proline-L Symporter (PROt4)
   Sodium [extracellular space] + L-proline [extracellular space] -> Sodium [cytosol] + L-proline [cytosol]
   Genes: BTG_RS14130

149. Putrescine-ABC transport (PTRCabc), EC 3.6.3.31
   ATP [cytosol] + H2O [cytosol] + Putrescine [extracellular space] -> ADP [cytosol] + H+ [cytosol] + phosphate [cytosol] + Putrescine [cytosol]
   Genes: BTG_RS13840 and unknown gene and BTG_RS13835 and BTG_RS13830 and unknown genes and BTG_RS13845

150. riboflavin transport in via proton symport reversible (RIBFLVt2r)
   H+ [extracellular space] + Riboflavin [extracellular space] <-> H+ [cytosol] + Riboflavin [cytosol]
   Genes: BTG_RS12890

151. salicin transport via PEP:Pyr PTS (SALCpts)
   Phosphoenolpyruvate [cytosol] + Salicin [extracellular space] -> Pyruvate [cytosol] + Salicin 6-phosphate [cytosol]
   Genes: unknown genes and BTG_RS28795 and unknown genes

152. D sorbitol transport via PEPPyr PTS (SBTpts)
   Phosphoenolpyruvate [cytosol] + D-glucitol [extracellular space] -> Pyruvate [cytosol] + D-Sorbitol 6-phosphate [cytosol]
   Genes: unknown genes and BTG_RS28795 and unknown genes

153. sulfate transport in via proton symport (SO4t2)
   H+ [extracellular space] + sulfate [extracellular space] <-> H+ [cytosol] + sulfate [cytosol]
   Genes: BTG_RS16205 or BTG_RS17335

154. succinate transport via proton symport (SUCCt2r)
   H+ [extracellular space] + Succinate [extracellular space] <-> H+ [cytosol] + Succinate [cytosol]

155. sucrose transport via PEP:Pyr PTS (SUCpts), EC 2.7.1.69
   Phosphoenolpyruvate [cytosol] + Sucrose [extracellular space] -> Pyruvate [cytosol] + Sucrose 6-phosphate [cytosol]
   Genes: unknown genes and BTG_RS28795

156. sulfoacetate transport via ABC system (SULFACabc)
   ATP [cytosol] + H2O [cytosol] + sulfoacetate [extracellular space] -> ADP [cytosol] + H+ [cytosol] + phosphate [cytosol] + sulfoacetate [cytosol]
   Genes: BTG_RS04595 and BTG_RS04605 and BTG_RS04600

157. taurine transport via ABC system (TAURabc), EC 3.6.3.36
   ATP [cytosol] + H2O [cytosol] + Taurine [extracellular space] -> ADP [cytosol] + H+ [cytosol] + phosphate [cytosol] + Taurine [cytosol]
   Genes: BTG_RS04600 and BTG_RS04605 and BTG_RS04595

158. thiamine transport via ABC system (THMabc)
   ATP [cytosol] + H2O [cytosol] + Thiamin [extracellular space] -> ADP [cytosol] + H+ [cytosol] + phosphate [cytosol] + Thiamin [cytosol]
   Genes: 1218175.3.3515_23.peg or 1218175.3.3516_24.peg or 1218175.3.3517_25.peg or 1218175.3.3809_25.peg or 1218175.3.3810_23.peg or 1218175.3.3811_24.peg or 1218175.3.5008_25.peg

159. trehalose transport via PEP:Pyr PTS (TREpts), EC 2.7.1.69
   Phosphoenolpyruvate [cytosol] + Trehalose [extracellular space] -> Pyruvate [cytosol] + alpha,alpha-Trehalose 6-phosphate [cytosol]
   Genes: unknown gene and BTG_RS17465 and BTG_RS28795 and BTG_RS17465

160. uracil transport in via proton symport (URAt2)
   H+ [extracellular space] + uracil [extracellular space] -> H+ [cytosol] + uracil [cytosol]
   Genes: BTG_RS29915

161. L-valine transport via ABC system (VALabc)
   ATP [cytosol] + H2O [cytosol] + L-valine [extracellular space] -> ADP [cytosol] + H+ [cytosol] + phosphate [cytosol] + L-valine [cytosol]
   Genes: 1218175.3.2051_26.peg or 1218175.3.2052_23.peg or 1218175.3.2053_24.peg or 1218175.3.2054_25.peg or 1218175.3.2055_22.peg

162. L-valine reversible transport via proton symport (VALt2r)
   H+ [extracellular space] + L-valine [extracellular space] <-> H+ [cytosol] + L-valine [cytosol]
   Genes: BTG_RS25825 or BTG_RS16540 or BTG_RS09335 or BTG_RS13085 or BTG_RS10425 or BTG_RS17165

163. L-Valine Transport in via Sodium Symport (VALt4)
   Sodium [extracellular space] + L-valine [extracellular space] -> Sodium [cytosol] + L-valine [cytosol]
   Genes: 1218175.3.1931_27.peg or 1218175.3.2161_27.peg or 1218175.3.2709_27.peg or 1218175.3.3449_27.peg or 1218175.3.3555_28.peg or 1218175.3.3556_27.peg or 1218175.3.5250_27.peg

164. xanthine transport in via proton symport (XANt2)
   H+ [extracellular space] + Xanthine [extracellular space] -> H+ [cytosol] + Xanthine [cytosol]
   Genes: 1218175.3.2581.peg or 1218175.3.4302.peg or 1218175.3.4649.peg

165. Major Facilitator (Mfs) Tcdb:2.A.18.6.3 (r1144)
   L-glutamate [extracellular space] + Sodium [extracellular space] -> L-glutamate [cytosol] + Sodium [cytosol]
   Genes: BTG_RS13340 or BTG_RS21990

166. Major Facilitator(MFS) TCDB:2.A.1.14.6 (r2137)
   Chloride [extracellular space] <-> Chloride [cytosol]

167. Major Facilitator (Mfs) Tcdb:2.A.18.8.1 (r2471)
   H+ [extracellular space] + L-serine [extracellular space] -> H+ [cytosol] + L-serine [cytosol]
   Genes: BTG_RS17150 or (BTG_RS02495 or BTG_RS07180)

168. Major Facilitator (Mfs) Tcdb:2.A.1.44.1 (r2526)
   L-serine [extracellular space] <-> L-serine [cytosol]
   Genes: 1218175.3.1484_11.peg or 1218175.3.519_12.peg

169. 7-Aminoclonazepam transport, reversible, hypothetical reaction (t7ACZP)
   7-Aminoclonazepam [extracellular space] <-> 7-Aminoclonazepam [cytosol]

170. 7-Amino Nitrozepam transport, reversible, hypothetical reaction (tANZP)
   7-Amino Nitrozepam [extracellular space] <-> 7-Amino Nitrozepam [cytosol]

171. Chloramphenicol transport, reversible, hypothetical reaction (tCAP)
   Chloramphenicol [extracellular space] <-> Chloramphenicol [cytosol]

172. Clonazepam transport, reversible, hypothetical reaction (tCZP)
   Clonazepam [extracellular space] <-> Clonazepam [cytosol]

173. Nitrosochloramphenicol transport, reversible, hypothetical reaction (tNCAP)
   Nitrosochloramphenicol [extracellular space] <-> Nitrosochloramphenicol [cytosol]

174. Nitrazepam transport, reversible, hypothetical reaction (tNZP)
   Nitrazepam, Benzalin, Neozepam [extracellular space] <-> Nitrazepam, Benzalin, Neozepam [cytosol]

175. Copper transport via ABC system (Cuabc), EC 3.6.3.4
   ATP [cytosol] + Cu2+ [extracellular space] + H2O [cytosol] -> ADP [cytosol] + Cu2+ [cytosol] + H+ [cytosol] + phosphate [cytosol]
   Genes: BTG_RS18325 or BTG_RS00735

176. Copper export via ATPase (Cut1), EC 3.6.3, 3.6.3.4
   ATP [cytosol] + Cu2+ [cytosol] + H2O [cytosol] -> ADP [cytosol] + Cu2+ [extracellular space] + H+ [cytosol] + phosphate [cytosol]
   Genes: BTG_RS18325 or BTG_RS00735

177. magnesium transport via ABC system (MG2abc), EC 3.6.3.2
   ATP [cytosol] + H2O [cytosol] + magnesium [extracellular space] -> ADP [cytosol] + H+ [cytosol] + magnesium [cytosol] + phosphate [cytosol]

178. magnesium transport in/out via permease (no H+) (MGt5)
   magnesium [cytosol] <-> magnesium [extracellular space]
   Genes: BTG_RS03460 or BTG_RS28605 or BTG_RS09405

179. D-ribose transport out via ABC system (RIBABCte)
   ATP [cytosol] + H2O [cytosol] + D-ribose [cytosol] -> ADP [cytosol] + H+ [cytosol] + phosphate [cytosol] + D-ribose [extracellular space]
   Genes: BTG_RS17290 and BTG_RS17295 and BTG_RS17285 and BTG_RS17280

180. D-ribose transport via ABC system (RIBabc), EC 3.6.3.17
   ATP [cytosol] + H2O [cytosol] + D-ribose [extracellular space] -> ADP [cytosol] + H+ [cytosol] + phosphate [cytosol] + D-ribose [cytosol]
   Genes: BTG_RS17290 and BTG_RS17295 and BTG_RS17285 and BTG_RS17280

181. spermidine transport via ABC system (SPMDabc), EC 3.6.3.31
   ATP [cytosol] + H2O [cytosol] + Spermidine [extracellular space] -> ADP [cytosol] + H+ [cytosol] + phosphate [cytosol] + Spermidine [cytosol]
   Genes: unknown gene and BTG_RS13830 and BTG_RS13835 and BTG_RS13840 and unknown genes and BTG_RS13845

182. spermidine excretion (cytosol to extracellular) (SPMDtex2)
   Spermidine [cytosol] -> Spermidine [extracellular space]